Biosynthesis of cofactors - Yersinia enterocolitica subsp. palearctica 105.5R(r) (serotype:O:9) (part 1 of 2)
KEGG pathway yep01240
Organism: Yersinia enterocolitica subsp. palearctica 105.5R(r) (serotype:O:9) (Prokaryotes > Bacteria > Enterobacteria > Yersinia)
Projected from a reference pathway through KEGG orthologs, so not all of it need apply to this organism.
Class: Pathway map

[Heme biosynthesis, plants and bacteria, glutamate => heme (module M00121, complete in this genome)]
1) L-Glutamate => L-Glutamyl-tRNA(Glu). tRNA(Glu) + L-Glutamate + ATP <=> L-Glutamyl-tRNA(Glu) + Diphosphate + AMP (R05578, EC 6.1.1.17). Catalysed by glutamyl-tRNA synthetase: YE105_C2895.
2) L-Glutamyl-tRNA(Glu) => (S)-4-Amino-5-oxopentanoate. L-Glutamyl-tRNA(Glu) + NADPH + H+ <=> (S)-4-Amino-5-oxopentanoate + tRNA(Glu) + NADP+ (R04109, EC 1.2.1.70). Catalysed by glutamyl-tRNA reductase: YE105_C1828.
3) (S)-4-Amino-5-oxopentanoate => 5-Aminolevulinate. 5-Aminolevulinate <=> (S)-4-Amino-5-oxopentanoate (R02272, EC 5.4.3.8). Catalysed by glutamate-1-semialdehyde 2,1-aminomutase: YE105_C0849.
4) 5-Aminolevulinate => Porphobilinogen. 2 5-Aminolevulinate <=> Porphobilinogen + 2 H2O (R00036, EC 4.2.1.24). Catalysed by porphobilinogen synthase: YE105_C0264.
5) Porphobilinogen => Hydroxymethylbilane. 4 Porphobilinogen + H2O <=> Hydroxymethylbilane + 4 Ammonia (R00084, EC 2.5.1.61). Catalysed by hydroxymethylbilane synthase: YE105_C0188.
6) Hydroxymethylbilane => Uroporphyrinogen III. Hydroxymethylbilane <=> Uroporphyrinogen III + H2O (R03165, EC 4.2.1.75). Catalysed by uroporphyrinogen-III synthase: YE105_C0187.
7) Uroporphyrinogen III => Coproporphyrinogen III. Uroporphyrinogen III <=> Coproporphyrinogen III + 4 CO2 (R03197, EC 4.1.1.37). Catalysed by uroporphyrinogen decarboxylase: YE105_C0298.
8) Coproporphyrinogen III => Protoporphyrinogen IX. Coproporphyrinogen III + Oxygen <=> Protoporphyrinogen IX + 2 CO2 + 2 H2O (R03220, EC 1.3.3.3). Catalysed by coproporphyrinogen III oxidase: YE105_C2926. Alternatively: Coproporphyrinogen III + 2 S-Adenosyl-L-methionine <=> Protoporphyrinogen IX + 2 CO2 + 2 L-Methionine + 2 5'-Deoxyadenosine (R06895, EC 1.3.98.3). Catalysed by oxygen-independent coproporphyrinogen III oxidase: YE105_C0027.
9) Protoporphyrinogen IX => Protoporphyrin. Protoporphyrinogen IX + 3 Quinone <=> Protoporphyrin + 3 Hydroquinone (R09489, EC 1.3.5.3). Catalysed by menaquinone-dependent protoporphyrinogen oxidase: YE105_C0273.
10) Protoporphyrin => Heme. Protoporphyrin + Fe2+ <=> Heme + 2 H+ (R00310, EC 4.98.1.1). Catalysed by protoporphyrin/coproporphyrin ferrochelatase: YE105_C1174.

[Cobalamin biosynthesis, cobyrinate a,c-diamide => cobalamin (module M00122, complete in this genome)]
1) Cob(II)yrinate a,c diamide => Adenosyl cobyrinate a,c diamide. 2 ATP + 2 Cob(II)yrinate a,c diamide + [Reduced NADPH---hemoprotein reductase] <=> 2 Triphosphate + 2 Adenosyl cobyrinate a,c diamide + [Oxidized NADPH---hemoprotein reductase] (R12184, EC 2.5.1.17). Catalysed by cob(I)alamin adenosyltransferase: YE105_C2250, YE105_C3755.
2) Adenosyl cobyrinate a,c diamide => Adenosyl cobyrinate hexaamide. Adenosyl cobyrinate a,c diamide + 4 L-Glutamine + 4 ATP + 4 H2O <=> Adenosyl cobyrinate hexaamide + 4 L-Glutamate + 4 Orthophosphate + 4 ADP (R05225, EC 6.3.5.10). Catalysed by adenosylcobyric acid synthase: YE105_C1576.
3) Adenosyl cobyrinate hexaamide => Adenosyl cobinamide. ATP + Adenosyl cobyrinate hexaamide + (R)-1-Aminopropan-2-ol <=> ADP + Orthophosphate + Adenosyl cobinamide (R07302, EC 6.3.1.10). Catalysed by adenosylcobinamide-phosphate synthase: YE105_C1561.
4) Adenosyl cobinamide => Adenosyl cobinamide phosphate. Adenosyl cobinamide + ATP <=> Adenosyl cobinamide phosphate + ADP (R05221, EC 2.7.1.156). Catalysed by adenosylcobinamide kinase / adenosylcobinamide-phosphate guanylyltransferase: YE105_C1577. Alternatively: Adenosyl cobinamide + GTP <=> Adenosyl cobinamide phosphate + GDP (R06558, EC 2.7.1.156). Catalysed by adenosylcobinamide kinase / adenosylcobinamide-phosphate guanylyltransferase: YE105_C1577.
  Alternative to steps 3-4: Adenosyl cobyrinate hexaamide => Adenosyl cobinamide phosphate. Adenosyl cobyrinate hexaamide + D-1-Aminopropan-2-ol O-phosphate + ATP <=> Adenosyl cobinamide phosphate + ADP + Orthophosphate (R06529, EC 6.3.1.10). Catalysed by adenosylcobinamide-phosphate synthase: YE105_C1561.
5) Adenosyl cobinamide phosphate => Adenosine-GDP-cobinamide. Adenosyl cobinamide phosphate + GTP <=> Adenosine-GDP-cobinamide + Diphosphate (R05222, EC 2.7.7.62). Catalysed by adenosylcobinamide kinase / adenosylcobinamide-phosphate guanylyltransferase: YE105_C1577.
6) New starting compound: Dimethylbenzimidazole => N1-(5-Phospho-alpha-D-ribosyl)-5,6-dimethylbenzimidazole. Nicotinate D-ribonucleotide + Dimethylbenzimidazole <=> Nicotinate + N1-(5-Phospho-alpha-D-ribosyl)-5,6-dimethylbenzimidazole + H+ (R04148, EC 2.4.2.21). Catalysed by nicotinate-nucleotide--dimethylbenzimidazole phosphoribosyltransferase: YE105_C1580.
7) N1-(5-Phospho-alpha-D-ribosyl)-5,6-dimethylbenzimidazole => alpha-Ribazole. N1-(5-Phospho-alpha-D-ribosyl)-5,6-dimethylbenzimidazole + H2O <=> alpha-Ribazole + Orthophosphate (R04594, EC 3.1.3.73). Catalysed by alpha-ribazole phosphatase: YE105_C1579.
8) Adenosine-GDP-cobinamide + alpha-Ribazole => Cobamide coenzyme. Cobamide coenzyme + GMP <=> Adenosine-GDP-cobinamide + alpha-Ribazole (R05223, EC 2.7.8.26). Catalysed by adenosylcobinamide-GDP ribazoletransferase: YE105_C1578.

[Riboflavin biosynthesis, plants and bacteria, GTP => riboflavin/FMN/FAD (module M00125, complete in this genome)]
1) GTP => 2,5-Diamino-6-(5-phospho-D-ribosylamino)pyrimidin-4(3H)-one. GTP + 4 H2O <=> Formate + 2,5-Diamino-6-(5-phospho-D-ribosylamino)pyrimidin-4(3H)-one + 2 Orthophosphate (R00425, EC 3.5.4.25). Catalysed by GTP cyclohydrolase II: YE105_C2242.
2) 2,5-Diamino-6-(5-phospho-D-ribosylamino)pyrimidin-4(3H)-one => 5-Amino-6-(5'-phosphoribosylamino)uracil. 2,5-Diamino-6-(5-phospho-D-ribosylamino)pyrimidin-4(3H)-one + H2O <=> 5-Amino-6-(5'-phosphoribosylamino)uracil + Ammonia (R03459, EC 3.5.4.26). Catalysed by diaminohydroxyphosphoribosylaminopyrimidine deaminase / 5-amino-6-(5-phosphoribosylamino)uracil reductase: YE105_C1103.
3) 5-Amino-6-(5'-phosphoribosylamino)uracil => 5-Amino-6-(5'-phospho-D-ribitylamino)uracil. 5-Amino-6-(5'-phospho-D-ribitylamino)uracil + NADP+ <=> 5-Amino-6-(5'-phosphoribosylamino)uracil + NADPH + H+ (R03458, EC 1.1.1.193). Catalysed by diaminohydroxyphosphoribosylaminopyrimidine deaminase / 5-amino-6-(5-phosphoribosylamino)uracil reductase: YE105_C1103.
4) 5-Amino-6-(5'-phospho-D-ribitylamino)uracil => 5-Amino-6-(1-D-ribitylamino)uracil. 5-Amino-6-(5'-phospho-D-ribitylamino)uracil + H2O <=> 5-Amino-6-(1-D-ribitylamino)uracil + Orthophosphate (R07280, EC 3.1.3.104). Catalysed by FMN hydrolase / 5-amino-6-(5-phospho-D-ribitylamino)uracil phosphatase: YE105_C2361; FMN hydrolase / 5-amino-6-(5-phospho-D-ribitylamino)uracil phosphatase: YE105_C0195.
5) New starting compound: D-Ribulose 5-phosphate => L-3,4-Dihydroxybutan-2-one 4-phosphate. D-Ribulose 5-phosphate <=> L-3,4-Dihydroxybutan-2-one 4-phosphate + Formate (R07281, EC 4.1.99.12). Catalysed by 3,4-dihydroxy 2-butanone 4-phosphate synthase: YE105_C3367.
6) 5-Amino-6-(1-D-ribitylamino)uracil + L-3,4-Dihydroxybutan-2-one 4-phosphate => 6,7-Dimethyl-8-(D-ribityl)lumazine. 5-Amino-6-(1-D-ribitylamino)uracil + L-3,4-Dihydroxybutan-2-one 4-phosphate <=> 6,7-Dimethyl-8-(D-ribityl)lumazine + 2 H2O + Orthophosphate (R04457, EC 2.5.1.78). Catalysed by 6,7-dimethyl-8-ribityllumazine synthase: YE105_C1104.
7) 6,7-Dimethyl-8-(D-ribityl)lumazine => Riboflavin. 2 6,7-Dimethyl-8-(D-ribityl)lumazine <=> Riboflavin + 5-Amino-6-(1-D-ribitylamino)uracil (R00066, EC 2.5.1.9). Catalysed by riboflavin synthase: YE105_C2030.
8) Riboflavin => FMN. ATP + Riboflavin <=> ADP + FMN (R00549, EC 2.7.1.26). Catalysed by riboflavin kinase / FMN adenylyltransferase: YE105_C0620.
9) FMN => FAD. ATP + FMN <=> Diphosphate + FAD (R00161, EC 2.7.7.2). Catalysed by riboflavin kinase / FMN adenylyltransferase: YE105_C0620.

[Menaquinone biosynthesis, chorismate (+ polyprenyl-PP) => menaquinol (module M00116, complete in this genome)]
1) Chorismate <=> Isochorismate (R01717, EC 5.4.4.2). Catalysed by menaquinone-specific isochorismate synthase: YE105_C2742.
2) Isochorismate => 2-Succinyl-5-enolpyruvyl-6-hydroxy-3-cyclohexene-1-carboxylate. Isochorismate + 2-Oxoglutarate <=> 2-Succinyl-5-enolpyruvyl-6-hydroxy-3-cyclohexene-1-carboxylate + CO2 (R08165, EC 2.2.1.9). Catalysed by 2-succinyl-5-enolpyruvyl-6-hydroxy-3-cyclohexene-1-carboxylate synthase: YE105_C2741.
3) 2-Succinyl-5-enolpyruvyl-6-hydroxy-3-cyclohexene-1-carboxylate => (1R,6R)-6-Hydroxy-2-succinylcyclohexa-2,4-diene-1-carboxylate. 2-Succinyl-5-enolpyruvyl-6-hydroxy-3-cyclohexene-1-carboxylate <=> (1R,6R)-6-Hydroxy-2-succinylcyclohexa-2,4-diene-1-carboxylate + Pyruvate (R08166, EC 4.2.99.20). Catalysed by 2-succinyl-6-hydroxy-2,4-cyclohexadiene-1-carboxylate synthase: YE105_C2740.
4) (1R,6R)-6-Hydroxy-2-succinylcyclohexa-2,4-diene-1-carboxylate => 2-Succinylbenzoate. 2-Succinylbenzoate + H2O <=> (1R,6R)-6-Hydroxy-2-succinylcyclohexa-2,4-diene-1-carboxylate (R04031, EC 4.2.1.113). Catalysed by o-succinylbenzoate synthase: YE105_C2738.
5) 2-Succinylbenzoate => 2-Succinylbenzoyl-CoA. ATP + 2-Succinylbenzoate + CoA <=> AMP + Diphosphate + 2-Succinylbenzoyl-CoA (R04030, EC 6.2.1.26). Catalysed by o-succinylbenzoate---CoA ligase: YE105_C2737.
6) 2-Succinylbenzoyl-CoA => 1,4-Dihydroxy-2-naphthoyl-CoA. 2-Succinylbenzoyl-CoA <=> 1,4-Dihydroxy-2-naphthoyl-CoA + H2O (R07263, EC 4.1.3.36). Catalysed by naphthoate synthase: YE105_C2739.
7) 1,4-Dihydroxy-2-naphthoyl-CoA => 1,4-Dihydroxy-2-naphthoate. 1,4-Dihydroxy-2-naphthoyl-CoA + H2O <=> 1,4-Dihydroxy-2-naphthoate + CoA (R07262, EC 3.1.2.28). Catalysed by 1,4-dihydroxy-2-naphthoyl-CoA hydrolase: YE105_C2020.
8) 1,4-Dihydroxy-2-naphthoate + all-trans-Polyprenyl diphosphate => Demethylmenaquinol. all-trans-Polyprenyl diphosphate + 1,4-Dihydroxy-2-naphthoate <=> Demethylmenaquinol + Diphosphate + CO2 (R10757, EC 2.5.1.74). Catalysed by 1,4-dihydroxy-2-naphthoate polyprenyltransferase: YE105_C0105.
9) Demethylmenaquinol => Menaquinol. Demethylmenaquinol + S-Adenosyl-L-methionine <=> Menaquinol + S-Adenosyl-L-homocysteine (R09736, EC 2.1.1.163). Catalysed by demethylmenaquinone methyltransferase / 2-methoxy-6-polyprenyl-1,4-benzoquinol methylase: YE105_C0257.

[Ubiquinone biosynthesis, prokaryotes, chorismate (+ polyprenyl-PP) => ubiquinol (module M00117, complete in this genome)]
1) Chorismate <=> 4-Hydroxybenzoate. 4-Hydroxybenzoate + Pyruvate <=> Chorismate (R01302, EC 4.1.3.40). Catalysed by chorismate lyase: YE105_C3579.
2) 4-Hydroxybenzoate + all-trans-Polyprenyl diphosphate => 4-Hydroxy-3-polyprenylbenzoate. all-trans-Polyprenyl diphosphate + 4-Hydroxybenzoate <=> 4-Hydroxy-3-polyprenylbenzoate + Diphosphate (R05000, EC 2.5.1.39). Catalysed by 4-hydroxybenzoate polyprenyltransferase: YE105_C3578.
3) 4-Hydroxy-3-polyprenylbenzoate => 2-Polyprenylphenol. 2-Polyprenylphenol + CO2 <=> 4-Hydroxy-3-polyprenylbenzoate (R04985, EC 4.1.1.98). Catalysed by 4-hydroxy-3-polyprenylbenzoate decarboxylase: YE105_C0266; flavin prenyltransferase: YE105_C2790.
4) 2-Polyprenylphenol => 2-Polyprenyl-6-hydroxyphenol. 2-Polyprenylphenol + NADPH + H+ + Oxygen <=> 2-Polyprenyl-6-hydroxyphenol + NADP+ + H2O (R08768, EC 1.14.13.240). Catalysed by 2-polyprenylphenol 6-hydroxylase: YE105_C0868.
5) 2-Polyprenyl-6-hydroxyphenol => 2-Polyprenyl-6-methoxyphenol. 2-Polyprenyl-6-hydroxyphenol + S-Adenosyl-L-methionine <=> 2-Polyprenyl-6-methoxyphenol + S-Adenosyl-L-homocysteine (R08769, EC 2.1.1.222). Catalysed by 2-polyprenyl-6-hydroxyphenyl methylase / 3-demethylubiquinone-9 3-methyltransferase: YE105_C2725.
6) 2-Polyprenyl-6-methoxyphenol => 2-Methoxy-6-all-trans-polyprenyl-1,4-benzoquinol. 2-Polyprenyl-6-methoxyphenol + Oxygen <=> 2-Methoxy-6-all-trans-polyprenyl-1,4-benzoquinol + H2O (R12658, EC 1.14.13.-). Catalysed by 2-octaprenyl-6-methoxyphenol hydroxylase: YE105_C0867.
7) 2-Methoxy-6-all-trans-polyprenyl-1,4-benzoquinol => 5-Methoxy-2-methyl-3-(all-trans-polyprenyl)benzene-1,4-diol. S-Adenosyl-L-methionine + 2-Methoxy-6-all-trans-polyprenyl-1,4-benzoquinol <=> S-Adenosyl-L-homocysteine + 5-Methoxy-2-methyl-3-(all-trans-polyprenyl)benzene-1,4-diol (R09737, EC 2.1.1.201). Catalysed by demethylmenaquinone methyltransferase / 2-methoxy-6-polyprenyl-1,4-benzoquinol methylase: YE105_C0257.
8) 5-Methoxy-2-methyl-3-(all-trans-polyprenyl)benzene-1,4-diol => 3-Demethylubiquinol. 5-Methoxy-2-methyl-3-(all-trans-polyprenyl)benzene-1,4-diol + Reduced acceptor + Oxygen <=> 3-Demethylubiquinol + Acceptor + H2O (R12067, EC 1.14.99.60). Catalysed by 3-demethoxyubiquinol 3-hydroxylase: YE105_C1253.
9) 3-Demethylubiquinol => Ubiquinol. S-Adenosyl-L-methionine + 3-Demethylubiquinol <=> S-Adenosyl-L-homocysteine + Ubiquinol (R12657, EC 2.1.1.64). Catalysed by 2-polyprenyl-6-hydroxyphenyl methylase / 3-demethylubiquinone-9 3-methyltransferase: YE105_C2725.

[Tetrahydrofolate biosynthesis, GTP => THF (module M00126, complete in this genome)]
1) GTP => Formamidopyrimidine nucleoside triphosphate. GTP + H2O <=> Formamidopyrimidine nucleoside triphosphate (R00428, EC 3.5.4.16). Catalysed by GTP cyclohydrolase IA: YE105_C1462.
2) Formamidopyrimidine nucleoside triphosphate => 2,5-Diaminopyrimidine nucleoside triphosphate. Formamidopyrimidine nucleoside triphosphate + H2O <=> 2,5-Diaminopyrimidine nucleoside triphosphate + Formate (R05046, EC 3.5.4.16). Catalysed by GTP cyclohydrolase IA: YE105_C1462.
3) 2,5-Diaminopyrimidine nucleoside triphosphate <=> 2,5-Diamino-6-(5'-triphosphoryl-3',4'-trihydroxy-2'-oxopentyl)-amino-4-oxopyrimidine (R05048, EC 3.5.4.16). Catalysed by GTP cyclohydrolase IA: YE105_C1462.
4) 2,5-Diamino-6-(5'-triphosphoryl-3',4'-trihydroxy-2'-oxopentyl)-amino-4-oxopyrimidine => 7,8-Dihydroneopterin 3'-triphosphate. 7,8-Dihydroneopterin 3'-triphosphate + H2O <=> 2,5-Diamino-6-(5'-triphosphoryl-3',4'-trihydroxy-2'-oxopentyl)-amino-4-oxopyrimidine (R04639, EC 3.5.4.16). Catalysed by GTP cyclohydrolase IA: YE105_C1462.
5) 7,8-Dihydroneopterin 3'-triphosphate => Dihydroneopterin phosphate. 7,8-Dihydroneopterin 3'-triphosphate + H2O <=> Dihydroneopterin phosphate + Diphosphate (R04638, EC 3.6.1.67). Catalysed by dihydroneopterin triphosphate diphosphatase: YE105_C1893.
6) Dihydroneopterin phosphate => 7,8-Dihydroneopterin. Reaction R04621. No gene is listed for this step.
  Alternative to steps 5-6: 7,8-Dihydroneopterin 3'-triphosphate => 7,8-Dihydroneopterin. 7,8-Dihydroneopterin 3'-triphosphate + 3 H2O <=> 7,8-Dihydroneopterin + 3 Orthophosphate (R04620, EC 3.1.3.1). Catalysed by alkaline phosphatase: YE105_C2114.
7) 7,8-Dihydroneopterin => 6-(Hydroxymethyl)-7,8-dihydropterin. 7,8-Dihydroneopterin <=> Glycolaldehyde + 6-(Hydroxymethyl)-7,8-dihydropterin (R03504, EC 4.1.2.25). Catalysed by 7,8-dihydroneopterin aldolase/epimerase/oxygenase: YE105_C3376.
8) 6-(Hydroxymethyl)-7,8-dihydropterin => 6-Hydroxymethyl-7,8-dihydropterin diphosphate. ATP + 6-(Hydroxymethyl)-7,8-dihydropterin <=> AMP + 6-Hydroxymethyl-7,8-dihydropterin diphosphate (R03503, EC 2.7.6.3). Catalysed by 2-amino-4-hydroxy-6-hydroxymethyldihydropteridine diphosphokinase: YE105_C0836.
9) From the product of step 7: 6-(Hydroxymethyl)-7,8-dihydropterin => Dihydropteroate. 6-(Hydroxymethyl)-7,8-dihydropterin + 4-Aminobenzoate <=> Dihydropteroate + H2O (R03066, EC 2.5.1.15). Catalysed by dihydropteroate synthase: YE105_C0450.
10) From the product of step 8: 6-Hydroxymethyl-7,8-dihydropterin diphosphate => Dihydropteroate. 6-Hydroxymethyl-7,8-dihydropterin diphosphate + 4-Aminobenzoate <=> Diphosphate + Dihydropteroate (R03067, EC 2.5.1.15). Catalysed by dihydropteroate synthase: YE105_C0450.
11) Dihydropteroate => Dihydrofolate. ATP + Dihydropteroate + L-Glutamate <=> ADP + Orthophosphate + Dihydrofolate (R02237, EC 6.3.2.12, 6.3.2.17). Catalysed by dihydrofolate synthase / folylpolyglutamate synthase: YE105_C2794.
12) Dihydrofolate <=> Tetrahydrofolate. Tetrahydrofolate + NAD+ <=> Dihydrofolate + NADH + H+ (R00936, EC 1.5.1.3). Catalysed by dihydrofolate reductase: YE105_C0631. Alternatively: Tetrahydrofolate + NADP+ <=> Dihydrofolate + NADPH + H+ (R00939, EC 1.5.1.3). Catalysed by dihydrofolate reductase: YE105_C0631.

[Thiamine biosynthesis, prokaryotes, AIR (+ DXP/tyrosine) => TMP/TPP (module M00127, complete in this genome)]
1) Sulfur-carrier protein => Adenylyl-[sulfur-carrier protein]. Sulfur-carrier protein + ATP <=> Adenylyl-[sulfur-carrier protein] + Diphosphate (R07459, EC 2.7.7.73). Catalysed by sulfur carrier protein ThiS adenylyltransferase: YE105_C0293.
2) Adenylyl-[sulfur-carrier protein] => Thiocarboxy-[sulfur-carrier protein]. [Enzyme]-S-sulfanylcysteine + Adenylyl-[sulfur-carrier protein] + Reduced acceptor <=> AMP + Thiocarboxy-[sulfur-carrier protein] + [Enzyme]-cysteine + Acceptor (R07461, EC 2.8.1.4). Catalysed by tRNA uracil 4-sulfurtransferase: YE105_C1112.
3) New starting compound: L-Tyrosine => Iminoglycine. L-Tyrosine + S-Adenosyl-L-methionine + Reduced acceptor <=> Iminoglycine + 4-Cresol + 5'-Deoxyadenosine + L-Methionine + Acceptor (R10246, EC 4.1.99.19). Catalysed by 2-iminoacetate synthase: YE105_C0290.
4) 1-Deoxy-D-xylulose 5-phosphate + Iminoglycine + Thiocarboxy-[sulfur-carrier protein] => 2-[(2R,5Z)-2-Carboxy-4-methylthiazol-5(2H)-ylidene]ethyl phosphate. 1-Deoxy-D-xylulose 5-phosphate + Iminoglycine + Thiocarboxy-[sulfur-carrier protein] <=> 2-[(2R,5Z)-2-Carboxy-4-methylthiazol-5(2H)-ylidene]ethyl phosphate + Sulfur-carrier protein + 2 H2O (R10247, EC 2.8.1.10). Catalysed by thiazole synthase: YE105_C0291.
5) 2-[(2R,5Z)-2-Carboxy-4-methylthiazol-5(2H)-ylidene]ethyl phosphate => 2-(2-Carboxy-4-methylthiazol-5-yl)ethyl phosphate. Reaction R09977. No gene is listed for this step.
6) New starting compound: Aminoimidazole ribotide => 4-Amino-2-methyl-5-(phosphooxymethyl)pyrimidine. Aminoimidazole ribotide + S-Adenosyl-L-methionine <=> 4-Amino-2-methyl-5-(phosphooxymethyl)pyrimidine + 5'-Deoxyadenosine + L-Methionine + Formate + CO (R03472, EC 4.1.99.17). Catalysed by phosphomethylpyrimidine synthase: YE105_C0295.
7) 4-Amino-2-methyl-5-(phosphooxymethyl)pyrimidine => 4-Amino-5-hydroxymethyl-2-methylpyrimidine diphosphate. ATP + 4-Amino-2-methyl-5-(phosphooxymethyl)pyrimidine <=> ADP + 4-Amino-5-hydroxymethyl-2-methylpyrimidine diphosphate (R04509, EC 2.7.4.7). Catalysed by hydroxymethylpyrimidine/phosphomethylpyrimidine kinase: YE105_C2998.
8) 4-Amino-5-hydroxymethyl-2-methylpyrimidine diphosphate + 2-(2-Carboxy-4-methylthiazol-5-yl)ethyl phosphate => Thiamin monophosphate. 4-Amino-5-hydroxymethyl-2-methylpyrimidine diphosphate + 2-(2-Carboxy-4-methylthiazol-5-yl)ethyl phosphate <=> Thiamin monophosphate + Diphosphate + CO2 (R10712, EC 2.5.1.3). Catalysed by thiamine-phosphate pyrophosphorylase: YE105_C0294.
9) Thiamin monophosphate => Thiamin diphosphate. ATP + Thiamin monophosphate <=> ADP + Thiamin diphosphate (R00617, EC 2.7.4.16). Catalysed by thiamine-monophosphate kinase: YE105_C1106.

[Siroheme biosynthesis, glutamyl-tRNA => siroheme (module M00846, complete in this genome)]
1) L-Glutamyl-tRNA(Glu) => (S)-4-Amino-5-oxopentanoate. Reaction R04109 (YE105_C1828), as in step 2 of module M00121.
2) (S)-4-Amino-5-oxopentanoate => 5-Aminolevulinate. Reaction R02272 (YE105_C0849), as in step 3 of module M00121.
3) 5-Aminolevulinate => Porphobilinogen. Reaction R00036 (YE105_C0264), as in step 4 of module M00121.
4) Porphobilinogen => Hydroxymethylbilane. Reaction R00084 (YE105_C0188), as in step 5 of module M00121.
5) Hydroxymethylbilane => Uroporphyrinogen III. Reaction R03165 (YE105_C0187), as in step 6 of module M00121.
6) Uroporphyrinogen III => Precorrin 2. 2 S-Adenosyl-L-methionine + Uroporphyrinogen III <=> 2 S-Adenosyl-L-homocysteine + Precorrin 2 (R03194, EC 2.1.1.107). Catalysed by uroporphyrin-III C-methyltransferase / precorrin-2 dehydrogenase / sirohydrochlorin ferrochelatase: YE105_C0747, YE105_C3683; uroporphyrin-III C-methyltransferase: YE105_C1537, YE105_C3758; uroporphyrin-III C-methyltransferase: YE105_C0186.
7) Precorrin 2 => Sirohydrochlorin. Precorrin 2 + NAD+ <=> Sirohydrochlorin + NADH + H+ (R03947, EC 1.3.1.76). Catalysed by uroporphyrin-III C-methyltransferase / precorrin-2 dehydrogenase / sirohydrochlorin ferrochelatase: YE105_C0747, YE105_C3683.
8) Sirohydrochlorin => Siroheme. Siroheme + 2 H+ <=> Fe2+ + Sirohydrochlorin (R02864, EC 4.99.1.4). Catalysed by uroporphyrin-III C-methyltransferase / precorrin-2 dehydrogenase / sirohydrochlorin ferrochelatase: YE105_C0747, YE105_C3683.

[Ubiquinone biosynthesis, O2-independent, prokaryotes, chorismate (+ polyprenyl-PP) => ubiquinol (module M00989, complete in this genome)]
1) Chorismate <=> 4-Hydroxybenzoate. Reaction R01302 (YE105_C3579), as in step 1 of module M00117.
2) 4-Hydroxybenzoate + all-trans-Polyprenyl diphosphate => 4-Hydroxy-3-polyprenylbenzoate. Reaction R05000 (YE105_C3578), as in step 2 of module M00117.
3) 4-Hydroxy-3-polyprenylbenzoate => 2-Polyprenylphenol. Reaction R04985 (YE105_C0266, YE105_C2790), as in step 3 of module M00117.
4) 2-Polyprenylphenol => 2-Polyprenyl-6-hydroxyphenol. 2-Polyprenylphenol + Prephenate + Acceptor <=> 2-Polyprenyl-6-hydroxyphenol + Phenylpyruvate + CO2 + Reduced acceptor (R13439, EC 1.97.1.15). Catalysed by 2-(all-trans-polyprenyl)phenol 6-hydroxylase (prephenate) UbiU: YE105_C0468; 2-(all-trans-polyprenyl)phenol 6-hydroxylase (prephenate) UbiV: YE105_C0467.
5) 2-Polyprenyl-6-hydroxyphenol => 2-Polyprenyl-6-methoxyphenol. Reaction R08769 (YE105_C2725), as in step 5 of module M00117.
6) 2-Polyprenyl-6-methoxyphenol => 2-Methoxy-6-all-trans-polyprenyl-1,4-benzoquinol. 2-Polyprenyl-6-methoxyphenol + Prephenate + Acceptor <=> 2-Methoxy-6-all-trans-polyprenyl-1,4-benzoquinol + Phenylpyruvate + CO2 + Reduced acceptor (R13440, EC 1.97.1.15). Catalysed by 2-(all-trans-polyprenyl)phenol 6-hydroxylase (prephenate) UbiU: YE105_C0468; 2-(all-trans-polyprenyl)phenol 6-hydroxylase (prephenate) UbiV: YE105_C0467.
7) 2-Methoxy-6-all-trans-polyprenyl-1,4-benzoquinol => 5-Methoxy-2-methyl-3-(all-trans-polyprenyl)benzene-1,4-diol. Reaction R09737 (YE105_C0257), as in step 7 of module M00117.
8) 5-Methoxy-2-methyl-3-(all-trans-polyprenyl)benzene-1,4-diol => 3-Demethylubiquinol. 5-Methoxy-2-methyl-3-(all-trans-polyprenyl)benzene-1,4-diol + Prephenate + Acceptor <=> 3-Demethylubiquinol + Phenylpyruvate + CO2 + Reduced acceptor (R13441, EC 1.97.1.15). Catalysed by 2-(all-trans-polyprenyl)phenol 6-hydroxylase (prephenate) UbiU: YE105_C0468; 2-(all-trans-polyprenyl)phenol 6-hydroxylase (prephenate) UbiV: YE105_C0467.
9) 3-Demethylubiquinol => Ubiquinol. Reaction R12657 (YE105_C2725), as in step 9 of module M00117.

[Pyridoxal phosphate biosynthesis, erythrose-4P => pyridoxal-P (module M00124, complete in this genome)]
1) D-Erythrose 4-phosphate <=> 4-Phospho-D-erythronate. D-Erythrose 4-phosphate + NAD+ + H2O <=> 4-Phospho-D-erythronate + NADH + H+ (R01825, EC 1.2.1.72). Catalysed by D-erythrose 4-phosphate dehydrogenase: YE105_C3173.
2) 4-Phospho-D-erythronate <=> 2-Oxo-3-hydroxy-4-phosphobutanoate. 4-Phospho-D-erythronate + NAD+ <=> 2-Oxo-3-hydroxy-4-phosphobutanoate + NADH + H+ (R04210, EC 1.1.1.290). Catalysed by erythronate-4-phosphate dehydrogenase: YE105_C2799.
3) 2-Oxo-3-hydroxy-4-phosphobutanoate <=> O-Phospho-4-hydroxy-L-threonine. O-Phospho-4-hydroxy-L-threonine + 2-Oxoglutarate <=> 2-Oxo-3-hydroxy-4-phosphobutanoate + L-Glutamate (R05085, EC 2.6.1.52). Catalysed by phosphoserine aminotransferase: YE105_C2587.
4) O-Phospho-4-hydroxy-L-threonine => 2-Amino-3-oxo-4-phosphonooxybutyrate. O-Phospho-4-hydroxy-L-threonine + NAD+ <=> 2-Amino-3-oxo-4-phosphonooxybutyrate + NADH + H+ (R05681, EC 1.1.1.262). Catalysed by 4-hydroxythreonine-4-phosphate dehydrogenase: YE105_C0635.
5) 2-Amino-3-oxo-4-phosphonooxybutyrate => 3-Amino-2-oxopropyl phosphate. 2-Amino-3-oxo-4-phosphonooxybutyrate <=> 3-Amino-2-oxopropyl phosphate + CO2 (R07406, EC 1.1.1.262). Catalysed by 4-hydroxythreonine-4-phosphate dehydrogenase: YE105_C0635.
6) 3-Amino-2-oxopropyl phosphate => Pyridoxine phosphate. 3-Amino-2-oxopropyl phosphate + 1-Deoxy-D-xylulose 5-phosphate <=> Pyridoxine phosphate + Orthophosphate + 2 H2O (R05838, EC 2.6.99.2). Catalysed by pyridoxine 5-phosphate synthase: YE105_C3068.
7) Pyridoxine phosphate => Pyridoxal phosphate. Pyridoxine phosphate + Oxygen <=> Hydrogen peroxide + Pyridoxal phosphate (R00278, EC 1.4.3.5). Catalysed by pyridoxamine 5'-phosphate oxidase: YE105_C2052.

[De novo pyrimidine biosynthesis, glutamine (+ PRPP) => UMP (module M00051, complete in this genome)]
1) L-Glutamine => Carbamoyl phosphate. 2 ATP + L-Glutamine + HCO3- + H2O <=> 2 ADP + Orthophosphate + L-Glutamate + Carbamoyl phosphate (R00575, EC 6.3.5.5). Catalysed by carbamoyl-phosphate synthase large subunit: YE105_C0627; carbamoyl-phosphate synthase small subunit: YE105_C0626.
2) Carbamoyl phosphate => N-Carbamoyl-L-aspartate. Carbamoyl phosphate + L-Aspartate <=> Orthophosphate + N-Carbamoyl-L-aspartate (R01397, EC 2.1.3.2). Catalysed by aspartate carbamoyltransferase catalytic subunit: YE105_C3473; aspartate carbamoyltransferase regulatory subunit: YE105_C3474.
3) N-Carbamoyl-L-aspartate => (S)-Dihydroorotate. (S)-Dihydroorotate + H2O <=> N-Carbamoyl-L-aspartate (R01993, EC 3.5.2.3). Catalysed by dihydroorotase: YE105_C2494, YE105_C3490.
4) (S)-Dihydroorotate => Orotate. (S)-Dihydroorotate + Quinone <=> Orotate + Hydroquinone (R01868, EC 1.3.5.2). Catalysed by dihydroorotate dehydrogenase: YE105_C2559.
5) Orotate + 5-Phospho-alpha-D-ribose 1-diphosphate => Orotidine 5'-phosphate. Orotidine 5'-phosphate + Diphosphate <=> Orotate + 5-Phospho-alpha-D-ribose 1-diphosphate (R01870, EC 2.4.2.10). Catalysed by orotate phosphoribosyltransferase: YE105_C0058.
6) Orotidine 5'-phosphate => UMP. Orotidine 5'-phosphate <=> UMP + CO2 (R00965, EC 4.1.1.23). Catalysed by orotidine-5'-phosphate decarboxylase: YE105_C2234.

[Pyrimidine ribonucleotide biosynthesis, UMP => UDP/UTP,CDP/CTP (module M00052, complete in this genome)]
1) UMP <=> UDP. ATP + UMP <=> ADP + UDP (R00158, EC 2.7.4.22). Catalysed by uridylate kinase: YE105_C0972.
2) UDP <=> UTP. ATP + UDP <=> ADP + UTP (R00156, EC 2.7.4.6). Catalysed by nucleoside-diphosphate kinase: YE105_C3020.
